One subsystem of AGORA2 Bacteroides vulgatus ERR2221256, a genome-scale metabolic model of Bacteroides vulgatus ERR2221256, version 2.01: 5 reactions and 6 genes.

reaction | equation | compartment | EC | gene rule | PMID
8-amino-7-oxononanoate synthase | L-alanine + H+ + Pimeloyl-CoA ⇌ 8-Amino-7-oxononanoate + CO2 + CoA | cytosol | 2.3.1.47 | ERR2221256.contigs.RAST.CDS.4272 | -
adenosylmethionine-8-amino-7-oxononanoate transaminase | 8-Amino-7-oxononanoate + S-Adenosyl-L-methionine ⇌ S-Adenosyl-4-methylthio-2-oxobutanoate + 7,8-Diaminononanoate | cytosol | 2.6.1.62 | ERR2221256.contigs.RAST.CDS.4271 | -
dethiobiotin synthase | ATP + CO2 + 7,8-Diaminononanoate → ADP + Dethiobiotin + 3 H+ + phosphate | cytosol | 6.3.3.3 | ERR2221256.contigs.RAST.CDS.4275 | -
Biotin synthase | S-Adenosyl-L-methionine + Dethiobiotin + Sulfur → Biotin + 5-Deoxyadenosine + H+ + L-methionine | cytosol | 2.8.1.6 | ERR2221256.contigs.RAST.CDS.4270 | -
biotin-carboxyl-carrier-protein:carbon-dioxide ligase (ADP-forming) | Holocarboxylase (biotin covalent bound to Lys residue of apoC) + ATP + Bicarbonate → ADP + Carboxybiotin-carboxyl-carrier protein + H+ + phosphate | cytosol | - | unknown gene and ERR2221256.contigs.RAST.CDS.678 and ERR2221256.contigs.RAST.CDS.679 and unknown gene | -

Genes: ERR2221256.contigs.RAST.CDS.4271, ERR2221256.contigs.RAST.CDS.4272, ERR2221256.contigs.RAST.CDS.678, ERR2221256.contigs.RAST.CDS.679, ERR2221256.contigs.RAST.CDS.4270, ERR2221256.contigs.RAST.CDS.4275

Subsystem: Biotin metabolism